Model Exported from COBRA Toolbox (mfondi/CDKL5_recombinant_production): Streptomycin biosynthesis
Organism: an organism or community that the file does not name
3 reactions and 4 genes.
The model file names no subsystems; reactions are grouped by the subsystem or pathway that their identifiers have in BiGG, VMH, KEGG or MetaCyc, so a group may be only a fragment of its pathway.

1. dTTP:alpha-D-glucose-1-phosphate thymidylyltransferase (rxn01675), EC 2.7.7.33
   Glucose-1-phosphate + TTP ⇌ PPi + dTDPglucose  (cytosol)
   Genes: COBRAProtein29 [PSHA_RS12945]

2. 1D-myo-Inositol 3-phosphate phosphahydrolase (rxn00883), EC 3.1.3.25
   H2O + Inositol 3-phosphate → Phosphate + H+ + L-Inositol  (cytosol)
   Genes: COBRAProtein95 [PSHA_RS01600] and COBRAProtein96 [PSHA_RS01020]

3. ATP:D-glucose 6-phosphotransferase (rxn00216), EC 2.7.1.2
   ATP + D-Glucose ⇌ ADP + D-glucose-6-phosphate  (cytosol)
   Genes: COBRAProtein285 [PSHA_RS06705]